Model Exported from COBRA Toolbox (emilpaulitz/PCM): MetaCyc:NAD de novo biosynthesis I
Organism: an organism or community that the file does not name
6 reactions and 2 genes.

- O2, oxygen + Aspartate + 1.56357 prot_G01323 -> Hydrogen peroxide + iminoaspartate in the chloroplast. L-aspartate:oxygen oxidoreductase (EC 1.4.3.16), encoded by ATTaz_0_5G22620. Rhea 25876, 25877; KEGG R00481; MetaNetX MNXR198894.
- glycerone phosphate + iminoaspartate + 22.9052 prot_G01230 -> 2 H2O, water + Orthophosphate + H+, proton + quinolinate in the chloroplast. Quinolinate synthase (EC 2.5.1.72), encoded by ATTaz_0_5G49070. Rhea 25888, 25889; KEGG R04292; MetaNetX MNXR195550.
- H2O, water + Adenosine 5-triphosphate + Glutamine + Deamino-NAD+ + 0.446751 prot_standard -> Adenosine 5-monophosphate + Diphosphate, Pyrophosphate + Glutamate + H+, proton + NAD+ in the chloroplast. deamido-NAD+:L-glutamine amido-ligase (AMP-forming) (EC 6.3.5.1), no gene assigned. Rhea 24384, 24385; KEGG R00257; MetaNetX MNXR190938. Evidence and GPR from Uniprot or BRENDA
- 2 H+, proton + quinolinate + 5-Phosphoribosyl 1-pyrophosphate + 0.446751 prot_standard -> Diphosphate, Pyrophosphate + CO2, carbon dioxide + Nicotinic acid ribonucleotide in the chloroplast. quinolinic acid phosphoribosyltransferase (EC 2.4.2.19), no gene assigned. Rhea 12733, 12734; KEGG R03348; MetaNetX MNXR188515.
- Adenosine 5-triphosphate + H+, proton + Nicotinic acid ribonucleotide + 0.446751 prot_standard -> Diphosphate, Pyrophosphate + Deamino-NAD+ in the chloroplast. ATP:nicotinamide-nucleotide adenylyltransferase (EC 2.7.7.1, 2.7.7.18), no gene assigned. Rhea 22860, 22861; KEGG R03005; MetaNetX MNXR188513. Evidence and GPR from Uniprot or BRENDA
- Adenosine 5-triphosphate + Deamino-NAD+ + Ammonia + 0.446751 prot_standard -> Adenosine 5-monophosphate + Diphosphate, Pyrophosphate + H+, proton + NAD+ in the chloroplast. deamido-NAD+:ammonia ligase (AMP-forming) (EC 6.3.1.5, 6.3.5.1), no gene assigned. Rhea 21188, 21189; KEGG R00189; MetaNetX MNXR188487. Evidence and GPR from Uniprot or BRENDA